# Cardiolipin Biosynthesis CL(14:0/22:6(4Z,7Z,10Z,13Z,16Z,19Z)/16:0/20:4(5Z,8Z,11Z,14Z)) (SMP0221355, PW223048)

Organism: Homo sapiens
Category: Metabolite Pathway / Metabolic

## Description
Cardiolipin (CL) is an important component of the inner mitochondrial membrane where it constitutes about 20% of the total lipid composition. It is essential for the optimal function of numerous enzymes that are involved in mitochondrial energy metabolism (Wikipedia). Cardiolipin biosynthesis occurs mainly in the mitochondria, but there also exists an alternative synthesis route for CDP-diacylglycerol that takes place in the endoplasmic reticulum. This second route may supplement this pathway. All membrane-localized enzymes are coloured dark green in the image. First, dihydroxyacetone phosphate (or glycerone phosphate) from glycolysis is used by the cytosolic enzyme glycerol-3-phosphate dehydrogenase [NAD(+)] to synthesize sn-glycerol 3-phosphate. Second, the mitochondrial outer membrane enzyme glycerol-3-phosphate acyltransferase esterifies an acyl-group to the sn-1 position of sn-glycerol 3-phosphate to form 1-acyl-sn-glycerol 3-phosphate (lysophosphatidic acid or LPA). Third, the enzyme 1-acyl-sn-glycerol-3-phosphate acyltransferase converts LPA into phosphatidic acid (PA or 1,2-diacyl-sn-glycerol 3-phosphate) by esterifying an acyl-group to the sn-2 position of the glycerol backbone. PA is then transferred to the inner mitochondrial membrane to continue cardiolipin synthesis. Fourth, magnesium-dependent phosphatidate cytidylyltransferase catalyzes the conversion of PA into CDP-diacylglycerol. Fifth, CDP-diacylglycerol--glycerol-3-phosphate 3-phosphatidyltransferase synthesizes phosphatidylglycerophosphate (PGP). Sixth, phosphatidylglycerophosphatase and protein-tyrosine phosphatase dephosphorylates PGP to form phosphatidylglycerol (PG). Last, cardiolipin synthase catalyzes the synthesis of cardiolipin by transferring a phosphatidyl group from a second CDP-diacylglycerol to PG. It requires a divalent metal cation cofactor.

## Reactions among these elements
1. Dihydroxyacetone phosphate + NADH => Glycerol 3-phosphate + NAD; catalyst: Glycerol-3-phosphate dehydrogenase [NAD(+)], cytoplasmic (GPD1)
2. CDP-DG(14:0/18:1(9Z)) + Glycerol 3-phosphate => PGP(14:0/18:1(9Z)) + Cytidine monophosphate; catalyst: CDP-diacylglycerol--glycerol-3-phosphate 3-phosphatidyltransferase, mitochondrial
3. Tetradecanoyl-CoA  + Glycerol 3-phosphate => Coenzyme A + LysoPA(14:0/0:0); catalyst: Glycerol-3-phosphate acyltransferase (GPAM), glycerol-3-phosphate acyltransferase
4. LysoPA(14:0/0:0) + Oleoyl-CoA => Coenzyme A + PA(14:0/18:1(9Z)); catalyst: 1-Acyl-sn-glycerol-3-phosphate acyltransferase epsilon

## Proteins
Glycerol-3-phosphate dehydrogenase [NAD(+)], cytoplasmic (GPD1, P21695); 1-Acyl-sn-glycerol-3-phosphate acyltransferase epsilon (AGPAT5, Q9NUQ2); Phosphatidate cytidylyltransferase 2 (CDS2, O95674); CDP-diacylglycerol--glycerol-3-phosphate 3-phosphatidyltransferase, mitochondrial (PGS1, Q32NB8); Phosphatidylglycerophosphatase and protein-tyrosine phosphatase 1 (PTPMT1, Q8WUK0); Cardiolipin synthase (CRLS1, Q9UJA2); Glycerol-3-phosphate acyltransferase

## Genes in the diagram
GPAM

## Metabolites
CDP-DG(14:0/18:1(9Z)); Coenzyme A; Cytidine monophosphate; Cytidine triphosphate; Dihydroxyacetone phosphate; Glycerol 3-phosphate; Hydrogen Ion; LysoPA(14:0/0:0); NAD; NADH; Oleoyl-CoA; PA(14:0/18:1(9Z)); PG(16:0/16:0); PGP(14:0/18:1(9Z)); Phosphate; Pyrophosphate; Tetradecanoyl-CoA ; Water

## References
PMID 16678169, PMID 21173190, PMID 22409430, PMID 16460752, PMID 24549054, PMID 7772607, PMID 14702039, PMID 17974005